# Folate biosynthesis - Plantactinospora sp. BC1
KEGG pathway plab00790
Organism: Plantactinospora sp. BC1 (Prokaryotes > Bacteria > Actinomycetota > Plantactinospora)
The steps and any description are KEGG's general ones. This genome's genes are matched to them by orthology.
Class: Metabolism > Metabolism of cofactors and vitamins

[Tetrahydrofolate biosynthesis, GTP => THF (module M00126, partly present)]
(1) GTP => Formamidopyrimidine nucleoside triphosphate. GTP + H2O <=> Formamidopyrimidine nucleoside triphosphate (R00428, EC 3.5.4.16). Catalysed by GTP cyclohydrolase IA: folE (C6361_10090), folE (C6361_29430).
(2) Formamidopyrimidine nucleoside triphosphate => 2,5-Diaminopyrimidine nucleoside triphosphate. Formamidopyrimidine nucleoside triphosphate + H2O <=> 2,5-Diaminopyrimidine nucleoside triphosphate + Formate (R05046, EC 3.5.4.16). Catalysed by GTP cyclohydrolase IA: folE.
(3) 2,5-Diaminopyrimidine nucleoside triphosphate <=> 2,5-Diamino-6-(5'-triphosphoryl-3',4'-trihydroxy-2'-oxopentyl)-amino-4-oxopyrimidine (R05048, EC 3.5.4.16). Catalysed by GTP cyclohydrolase IA: folE.
(4) 2,5-Diamino-6-(5'-triphosphoryl-3',4'-trihydroxy-2'-oxopentyl)-amino-4-oxopyrimidine => 7,8-Dihydroneopterin 3'-triphosphate. 7,8-Dihydroneopterin 3'-triphosphate + H2O <=> 2,5-Diamino-6-(5'-triphosphoryl-3',4'-trihydroxy-2'-oxopentyl)-amino-4-oxopyrimidine (R04639, EC 3.5.4.16). Catalysed by GTP cyclohydrolase IA: folE.
(5) 7,8-Dihydroneopterin 3'-triphosphate => Dihydroneopterin phosphate. Reaction R04638. No gene is listed for this step.
(6) Dihydroneopterin phosphate => 7,8-Dihydroneopterin. Reaction R04621. No gene is listed for this step.
* Alternative to steps 5-6: 7,8-Dihydroneopterin 3'-triphosphate => 7,8-Dihydroneopterin. 7,8-Dihydroneopterin 3'-triphosphate + 3 H2O <=> 7,8-Dihydroneopterin + 3 Orthophosphate (R04620, EC 3.1.3.1). Catalysed by alkaline phosphatase D: C6361_05400, C6361_31365, C6361_33235, C6361_33720.
(7) 7,8-Dihydroneopterin => 6-(Hydroxymethyl)-7,8-dihydropterin. 7,8-Dihydroneopterin <=> Glycolaldehyde + 6-(Hydroxymethyl)-7,8-dihydropterin (R03504, EC 4.1.2.25). Catalysed by 7,8-dihydroneopterin aldolase/epimerase/oxygenase: folB (C6361_10175).
(8) 6-(Hydroxymethyl)-7,8-dihydropterin => 6-Hydroxymethyl-7,8-dihydropterin diphosphate. ATP + 6-(Hydroxymethyl)-7,8-dihydropterin <=> AMP + 6-Hydroxymethyl-7,8-dihydropterin diphosphate (R03503, EC 2.7.6.3). Catalysed by 2-amino-4-hydroxy-6-hydroxymethyldihydropteridine diphosphokinase: folK (C6361_10180).
(9) From the product of step 7: 6-(Hydroxymethyl)-7,8-dihydropterin => Dihydropteroate. 6-(Hydroxymethyl)-7,8-dihydropterin + 4-Aminobenzoate <=> Dihydropteroate + H2O (R03066, EC 2.5.1.15). Catalysed by dihydropteroate synthase: folP (C6361_10170).
(10) From the product of step 8: 6-Hydroxymethyl-7,8-dihydropterin diphosphate => Dihydropteroate. 6-Hydroxymethyl-7,8-dihydropterin diphosphate + 4-Aminobenzoate <=> Diphosphate + Dihydropteroate (R03067, EC 2.5.1.15). Catalysed by dihydropteroate synthase: folP.
(11) Dihydropteroate => Dihydrofolate. ATP + Dihydropteroate + L-Glutamate <=> ADP + Orthophosphate + Dihydrofolate (R02237, EC 6.3.2.12, 6.3.2.17). Catalysed by dihydrofolate synthase / folylpolyglutamate synthase: C6361_31860.
(12) Dihydrofolate <=> Tetrahydrofolate. Reaction R00936 or R00939. No gene is listed for this step.

[Molybdenum cofactor biosynthesis, GTP => molybdenum cofactor (module M00880, partly present)]
(1) GTP => (8S)-3',8-Cyclo-7,8-dihydroguanosine 5'-triphosphate. GTP + S-Adenosyl-L-methionine + Reduced acceptor <=> (8S)-3',8-Cyclo-7,8-dihydroguanosine 5'-triphosphate + 5'-Deoxyadenosine + L-Methionine + Acceptor (R09394, EC 4.1.99.22). Catalysed by GTP 3',8-cyclase: C6361_18010.
(2) (8S)-3',8-Cyclo-7,8-dihydroguanosine 5'-triphosphate => Precursor Z. (8S)-3',8-Cyclo-7,8-dihydroguanosine 5'-triphosphate + H2O <=> Precursor Z + Diphosphate (R11372, EC 4.6.1.17). Catalysed by cyclic pyranopterin monophosphate synthase: moaC (C6361_17930).
(3) Precursor Z => Molybdopterin. Precursor Z + 2 Thiocarboxy-[sulfur-carrier protein] <=> Molybdopterin + 2 Sulfur-carrier protein (R09395, EC 2.8.1.12). Catalysed by molybdopterin synthase catalytic subunit: C6361_17945.
(4) Molybdopterin => Adenylated molybdopterin. Reaction R09726. No gene is listed for this step.
(5) Adenylated molybdopterin => Molybdoenzyme molybdenum cofactor. Adenylated molybdopterin + Molybdate <=> Molybdoenzyme molybdenum cofactor + AMP + H2O (R09735, EC 2.10.1.1). Catalysed by molybdopterin molybdotransferase: C6361_09050, C6361_12135, C6361_17940.

[Further reactions]
* GTP => 2,5-Diamino-6-(5-phospho-D-ribosylamino)pyrimidin-4(3H)-one. GTP + 4 H2O <=> Formate + 2,5-Diamino-6-(5-phospho-D-ribosylamino)pyrimidin-4(3H)-one + 2 Orthophosphate (R00425, EC 3.5.4.25). Catalysed by GTP cyclohydrolase II: C6361_30410; 3,4-dihydroxy 2-butanone 4-phosphate synthase / GTP cyclohydrolase II: C6361_23060.
* 7,8-Dihydroneopterin => 7,8-Dihydroxanthopterin. 7,8-Dihydroneopterin + Oxygen <=> 7,8-Dihydroxanthopterin + Formate + Glycolaldehyde (R11037, EC 1.13.11.81). Catalysed by 7,8-dihydroneopterin aldolase/epimerase/oxygenase: folB.
* 7,8-Dihydroneopterin <=> 7,8-Dihydromonapterin (R11073, EC 5.1.99.8). Catalysed by 7,8-dihydroneopterin aldolase/epimerase/oxygenase: folB.
* Tetrahydrofolate <=> THF-L-glutamate. ATP + Tetrahydrofolate + L-Glutamate <=> ADP + Orthophosphate + THF-L-glutamate (R00942, EC 6.3.2.17). Catalysed by dihydrofolate synthase / folylpolyglutamate synthase: C6361_31860.
* 4a-Hydroxytetrahydrobiopterin => Dihydrobiopterin. 4a-Hydroxytetrahydrobiopterin <=> Dihydrobiopterin + H2O (R04734, EC 4.2.1.96). Catalysed by 4a-hydroxytetrahydrobiopterin dehydratase: C6361_14220.
* Chorismate => 4-Amino-4-deoxychorismate. Chorismate + L-Glutamine <=> 4-Amino-4-deoxychorismate + L-Glutamate (R01716, EC 2.6.1.85). Catalysed by para-aminobenzoate synthetase component II: C6361_17205; para-aminobenzoate synthetase component I: C6361_03745.
* 4-Amino-4-deoxychorismate => 4-Aminobenzoate. 4-Amino-4-deoxychorismate <=> 4-Aminobenzoate + Pyruvate (R05553, EC 4.1.3.38). Catalysed by 4-amino-4-deoxychorismate lyase: C6361_11355.
* THF-polyglutamate <=> THF-polyglutamate. ATP + THF-polyglutamate(n) + L-Glutamate <=> ADP + Orthophosphate + THF-polyglutamate(n+1) (R04241, EC 6.3.2.17). Catalysed by dihydrofolate synthase / folylpolyglutamate synthase: C6361_31860.
